Cardiolipin Biosynthesis CL(18:4(6Z,9Z,12Z,15Z)/22:6(4Z,7Z,10Z,13Z,16Z,19Z)/22:5(7Z,10Z,13Z,16Z,19Z)/18:2(9Z,12Z)) (SMP0256023)

Organism: Homo sapiens
Category: Metabolite Pathway / Metabolic

Description:
Cardiolipin (CL) is an important component of the inner mitochondrial membrane where it constitutes about 20% of the total lipid composition. It is essential for the optimal function of numerous enzymes that are involved in mitochondrial energy metabolism (Wikipedia). Cardiolipin biosynthesis occurs mainly in the mitochondria, but there also exists an alternative synthesis route for CDP-diacylglycerol that takes place in the endoplasmic reticulum. This second route may supplement this pathway. All membrane-localized enzymes are coloured dark green in the image. First, dihydroxyacetone phosphate (or glycerone phosphate) from glycolysis is used by the cytosolic enzyme glycerol-3-phosphate dehydrogenase [NAD(+)] to synthesize sn-glycerol 3-phosphate. Second, the mitochondrial outer membrane enzyme glycerol-3-phosphate acyltransferase esterifies an acyl-group to the sn-1 position of sn-glycerol 3-phosphate to form 1-acyl-sn-glycerol 3-phosphate (lysophosphatidic acid or LPA). Third, the enzyme 1-acyl-sn-glycerol-3-phosphate acyltransferase converts LPA into phosphatidic acid (PA or 1,2-diacyl-sn-glycerol 3-phosphate) by esterifying an acyl-group to the sn-2 position of the glycerol backbone. PA is then transferred to the inner mitochondrial membrane to continue cardiolipin synthesis. Fourth, magnesium-dependent phosphatidate cytidylyltransferase catalyzes the conversion of PA into CDP-diacylglycerol. Fifth, CDP-diacylglycerol--glycerol-3-phosphate 3-phosphatidyltransferase synthesizes phosphatidylglycerophosphate (PGP). Sixth, phosphatidylglycerophosphatase and protein-tyrosine phosphatase dephosphorylates PGP to form phosphatidylglycerol (PG). Last, cardiolipin synthase catalyzes the synthesis of cardiolipin by transferring a phosphatidyl group from a second CDP-diacylglycerol to PG. It requires a divalent metal cation cofactor.

Proteins:
Glycerol-3-phosphate dehydrogenase [NAD(+)], cytoplasmic (GPD1, P21695); 1-Acyl-sn-glycerol-3-phosphate acyltransferase epsilon (AGPAT5, Q9NUQ2); Phosphatidate cytidylyltransferase 2 (CDS2, O95674); CDP-diacylglycerol--glycerol-3-phosphate 3-phosphatidyltransferase, mitochondrial (PGS1, Q32NB8); Phosphatidylglycerophosphatase and protein-tyrosine phosphatase 1 (PTPMT1, Q8WUK0); Cardiolipin synthase (CRLS1, Q9UJA2); Glycerol-3-phosphate acyltransferase

Genes in the diagram:
GPAM

Metabolites:
CDP-DG(22:5(7Z,10Z,13Z,16Z,19Z)/18:2(9Z,12Z)); Coenzyme A; Cytidine monophosphate; Cytidine triphosphate; Dihydroxyacetone phosphate; Docosahexaenoyl-CoA; Glycerol 3-phosphate; Hydrogen Ion; LysoPA(18:4(6Z,9Z,12Z,15Z)/0:0); NAD; NADH; PA(18:4(6Z,9Z,12Z,15Z)/22:6(4Z,7Z,10Z,13Z,16Z,19Z)); PG(16:0/16:0); Phosphate; Pyrophosphate; Stearidonoyl-CoA; Water

Reactions among these elements:
1. Dihydroxyacetone phosphate + NADH => Glycerol 3-phosphate + NAD; catalysed by Glycerol-3-phosphate dehydrogenase [NAD(+)], cytoplasmic (GPD1)
2. Stearidonoyl-CoA + Glycerol 3-phosphate => Coenzyme A + LysoPA(18:4(6Z,9Z,12Z,15Z)/0:0); catalysed by Glycerol-3-phosphate acyltransferase (GPAM)
3. LysoPA(18:4(6Z,9Z,12Z,15Z)/0:0) + Docosahexaenoyl-CoA => Coenzyme A + PA(18:4(6Z,9Z,12Z,15Z)/22:6(4Z,7Z,10Z,13Z,16Z,19Z)); catalysed by 1-Acyl-sn-glycerol-3-phosphate acyltransferase epsilon

References:
PMID 16678169, PMID 21173190, PMID 22409430, PMID 16460752, PMID 24549054, PMID 7772607, PMID 14702039, PMID 17974005